Cardiolipin Biosynthesis CL(i-12:0/i-12:0/i-22:0/i-24:0) (SMP0051367, PW052275)

Organism: Homo sapiens
Category: Metabolite Pathway / Disease

Description:
Cardiolipin (CL) is an important component of the inner mitochondrial membrane where it constitutes about 20% of the total lipid composition. It is essential for the optimal function of numerous enzymes that are involved in mitochondrial energy metabolism. (Wikipedia) Cardiolipin biosynthesis occurs mainly in the mitochondria, but there also exists an alternative synthesis route for CDP-diacylglycerol that takes place in the endoplasmic reticulum. This second route may supplement this pathway. All membrane-localized enzymes are coloured dark green in the image. First, dihydroxyacetone phosphate (or glycerone phosphate) from glycolysis is used by the cytosolic enzyme glycerol-3-phosphate dehydrogenase [NAD(+)] to synthesize sn-glycerol 3-phosphate. Second, the mitochondrial outer membrane enzyme glycerol-3-phosphate acyltransferase esterifies an acyl-group to the sn-1 position of sn-glycerol 3-phosphate to form 1-acyl-sn-glycerol 3-phosphate (lysophosphatidic acid or LPA). Third, the enzyme 1-acyl-sn-glycerol-3-phosphate acyltransferase converts LPA into phosphatidic acid (PA or 1,2-diacyl-sn-glycerol 3-phosphate) by esterifying an acyl-group to the sn-2 position of the glycerol backbone. PA is then transferred to the inner mitochondrial membrane to continue cardiolipin synthesis. Fourth, magnesium-dependent phosphatidate cytidylyltransferase catalyzes the conversion of PA into CDP-diacylglycerol. Fifth, CDP-diacylglycerol--glycerol-3-phosphate 3-phosphatidyltransferase synthesizes phosphatidylglycerophosphate (PGP). Sixth, phosphatidylglycerophosphatase and protein-tyrosine phosphatase dephosphorylates PGP to form phosphatidylglycerol (PG). Last, cardiolipin synthase catalyzes the synthesis of cardiolipin by transferring a phosphatidyl group from a second CDP-diacylglycerol to PG. It requires a divalent metal cation cofactor. Newly synthesized cardiolipins undergo remodeling, a process carried out by the enzyme tafazzin. A mutated tafazzin gene disrupts this post-synthetic remodeling and causes Barth syndrome (BTHS), an X-linked human disease (PMID: 16973164). BTHS patients seem to lack acyl specificity and consequently, many potential cardiolipin species can exist (PMID: 16226238).

Proteins:
Phosphatidate cytidylyltransferase 2 (CDS2, O95674); Cardiolipin synthase (CRLS1, Q9UJA2); CDP-diacylglycerol--glycerol-3-phosphate 3-phosphatidyltransferase, mitochondrial (PGS1, Q32NB8); Glycerol-3-phosphate acyltransferase 1, mitochondrial (GPAM, Q9HCL2); Glycerol-3-phosphate dehydrogenase [NAD(+)], cytoplasmic (GPD1, P21695); Phosphatidylglycerophosphatase and protein-tyrosine phosphatase 1 (PTPMT1, Q8WUK0); 1-acyl-sn-glycerol-3-phosphate acyltransferase epsilon (AGPAT5, Q9NUQ2)

Metabolites:
CDP-DG(i-12:0/i-12:0); CDP-DG(i-22:0/i-24:0); CL(i-12:0/i-12:0/i-22:0/i-24:0); Coenzyme A; Cytidine monophosphate; Cytidine triphosphate; Dihydroxyacetone phosphate; Glycerol 3-phosphate; Hydrogen Ion; Isododecanoyl-CoA; LPA(i-12:0/0:0); NAD; NADH; PA(i-12:0/i-12:0); PG(i-12:0/i-12:0); PGP(i-12:0/i-12:0); Phosphate; Pyrophosphate; Water

Reactions:
1. NADH + Dihydroxyacetone phosphate + Hydrogen Ion => NAD + Glycerol 3-phosphate; catalysed by Glycerol-3-phosphate dehydrogenase [NAD(+)], cytoplasmic (GPD1)
2. Isododecanoyl-CoA + Glycerol 3-phosphate => Coenzyme A + LPA(i-12:0/0:0); catalysed by Glycerol-3-phosphate acyltransferase 1, mitochondrial (GPAM)
3. LPA(i-12:0/0:0) + Isododecanoyl-CoA => Coenzyme A + PA(i-12:0/i-12:0); catalysed by 1-acyl-sn-glycerol-3-phosphate acyltransferase epsilon (AGPAT5)
4. PA(i-12:0/i-12:0) + Cytidine triphosphate => Pyrophosphate + CDP-DG(i-12:0/i-12:0); catalysed by Phosphatidate cytidylyltransferase 2 (CDS2); EC 2.7.7.41
5. CDP-DG(i-12:0/i-12:0) + Glycerol 3-phosphate => Cytidine monophosphate + PGP(i-12:0/i-12:0); catalysed by CDP-diacylglycerol--glycerol-3-phosphate 3-phosphatidyltransferase, mitochondrial (PGS1); EC 2.7.8.5
6. Water + PGP(i-12:0/i-12:0) => PG(i-12:0/i-12:0) + Phosphate; catalysed by Phosphatidylglycerophosphatase and protein-tyrosine phosphatase 1 (PTPMT1)
7. PG(i-12:0/i-12:0) + CDP-DG(i-22:0/i-24:0) => Cytidine monophosphate + CL(i-12:0/i-12:0/i-22:0/i-24:0); catalysed by Cardiolipin synthase (CRLS1)

Linked pathways:
Glycolysis via Dihydroxyacetone phosphate

References:
PMID 16678169, PMID 21173190, PMID 22409430, PMID 18238778, PMID 16460752, PMID 24549054, PMID 7772607, PMID 14702039, PMID 17974005